model_modified (SysBioChalmers/EnzymeConstrained_humanModels): Arachidonic acid metabolism
Organism: Homo sapiens
79 reactions and 59 genes.

reaction | equation | compartment | EC | gene rule | PMID
HMR_0931 | arachidonate + H+ + NADPH + O2 => 7-HETE + H2O + NADP+ | cytosol | 1.14.14.1 | CYP2J2 or CYP2U1 or CYP2S1 or CYP4F11 or CYP3A7-CYP3A51P | -
HMR_0932 | arachidonate + H+ + NADPH + O2 => 8-HETE + H2O + NADP+ | cytosol | 1.14.14.1 | CYP2J2 or CYP2U1 or CYP2S1 or CYP4F11 or CYP3A7-CYP3A51P | -
HMR_0933 | arachidonate + H+ + NADPH + O2 => 9-HETE + H2O + NADP+ | cytosol | 1.14.14.1 | CYP2J2 or CYP2U1 or CYP2S1 or CYP4F11 or CYP3A7-CYP3A51P | -
HMR_0934 | arachidonate + H+ + NADPH + O2 => 10-HETE + H2O + NADP+ | cytosol | 1.14.14.1 | CYP2J2 or CYP2U1 or CYP2S1 or CYP4F11 or CYP3A7-CYP3A51P | -
HMR_0935 | arachidonate + H+ + NADPH + O2 => 11-HETE + H2O + NADP+ | cytosol | 1.14.14.1 | CYP2J2 or CYP2U1 or CYP2S1 or CYP4F11 or CYP3A7-CYP3A51P | -
HMR_0936 | arachidonate + H+ + NADPH + O2 => 13-HETE + H2O + NADP+ | cytosol | 1.14.14.1 | CYP2J2 or CYP2U1 or CYP2S1 or CYP4F11 or CYP3A7-CYP3A51P | -
HMR_0937 | arachidonate + H+ + NADPH + O2 => 16(R)-HETE + H2O + NADP+ | cytosol | 1.14.14.1 | CYP2J2 or CYP2U1 or CYP2S1 or CYP4F11 | -
HMR_0938 | arachidonate + H+ + NADPH + O2 => 17-HETE + H2O + NADP+ | cytosol | 1.14.14.1 | CYP2J2 or CYP2U1 or CYP2S1 or CYP4F11 or CYP3A7-CYP3A51P | -
HMR_0939 | arachidonate + H+ + NADPH + O2 => 18-HETE + H2O + NADP+ | cytosol | 1.14.14.1 | CYP2J2 or CYP2U1 or CYP2S1 or CYP4F11 or CYP3A7-CYP3A51P | -
HMR_0940 | arachidonate + H+ + NADPH + O2 => 19(S)-HETE + H2O + NADP+ | cytosol | 1.14.14.1 | CYP2J2 or CYP2U1 or CYP2S1 or CYP4F11 | -
Unspecific Monooxygenase | arachidonate + H+ + NADPH + O2 => 5,6-EET + H2O + NADP+ | cytosol | 1.14.14.1 | CYP2J2 or CYP2U1 or CYP2S1 or CYP4F11 | -
HMR_0945 | 5,6-EET + H2O => 5,6-DHET | cytosol | 3.3.2.9, 3.3.2.10 | EPHX2 or EPHX1 | -
HMR_0943 | arachidonate + FADH2 + O2 => 5,6-EET + FAD + H2O | cytosol | 1.14.14.1 | CYP2J2 or CYP2U1 or CYP2S1 or CYP4F11 or CYP3A7-CYP3A51P | 8651708
HMR_0944 | arachidonate + FADH2 + O2 => 5,6-EET + FAD + H2O | endoplasmic reticulum | 1.14.14.1 | CYP2J2 or CYP2U1 or CYP2S1 or CYP4F11 or CYP3A7-CYP3A51P | 8651708
Unspecific Monooxygenase | arachidonate + H+ + NADPH + O2 => 8,9-EET + H2O + NADP+ | cytosol | 1.14.14.1 | CYP2J2 or CYP2U1 or CYP2S1 or CYP4F11 | -
HMR_0949 | 8,9-EET + H2O => 8,9-DHET | cytosol | 3.3.2.9, 3.3.2.10 | EPHX2 or EPHX1 | -
HMR_0947 | arachidonate + FADH2 + O2 => 8,9-EET + FAD + H2O | cytosol | 1.14.14.1 | CYP2J2 or CYP2U1 or CYP2S1 or CYP4F11 or CYP3A7-CYP3A51P | 8651708
HMR_0948 | arachidonate + FADH2 + O2 => 8,9-EET + FAD + H2O | endoplasmic reticulum | 1.14.14.1 | CYP2J2 or CYP2U1 or CYP2S1 or CYP4F11 or CYP3A7-CYP3A51P | 8651708
HMR 0950 | arachidonate + H+ + NADPH + O2 => 11,12-EET + H2O + NADP+ | cytosol | 1.14.14.1 | CYP2J2 or CYP2U1 or CYP2S1 or CYP4F11 | -
HMR_0953 | 11,12-EET + H2O => 11,12-DHET | cytosol | 3.3.2.9, 3.3.2.10 | EPHX2 or EPHX1 | -
HMR_1065 | 11,12-EET + ATP + CoA + H+ + 2 H2O + NAD+ + O2 => 9,10-epoxy-(6Z,12Z)-octadecadienoic acid + acetyl-CoA + AMP + H2O2 + NADH + PPi | cytosol | 1.1.1.35, 1.3.3.6, 2.3.1.154, 2.3.1.16, 3.1.2.2, 4.2.1.17, 5.1.99.4, 6.2.1.- | ACAA1 or HSD17B10 or HADHA or ACOX3 or ACOT7 or ACOT8 or ACOT2 or ECHS1 or SLC27A1 or HSD17B4 or HADHB or HADH or SLC27A2 or AASDH or ACOX1 or ACSF2 or SLC27A4 or ACAA2 or ACSF3 or ACOT1 or AMACR | -
HMR_1066 | 9,10-epoxy-(6Z,12Z)-octadecadienoic acid + ATP + CoA + 2 H2O + NAD+ + O2 => 7,8-epoxy-(4Z,10Z)-hexadecadienoic acid + acetyl-CoA + AMP + H+ + H2O2 + NADH + PPi | cytosol | 1.1.1.35, 1.3.3.6, 2.3.1.154, 2.3.1.16, 3.1.2.2, 4.2.1.17, 5.1.99.4, 6.2.1.- | ACAA1 or HSD17B10 or HADHA or ACOX3 or ACOT7 or ACOT8 or ACOT2 or ECHS1 or SLC27A1 or HSD17B4 or HADHB or HADH or SLC27A2 or AASDH or ACOX1 or ACSF2 or SLC27A4 or ACAA2 or ACSF3 or ACOT1 or AMACR | -
HMR_1067 | 7,8-epoxy-(4Z,10Z)-hexadecadienoic acid + ATP + CoA + H+ + 2 H2O + NAD+ + O2 => 5,6-epoxy-(8Z)-tetradecenoic acid + acetyl-CoA + AMP + H2O2 + NADH + PPi | cytosol | 1.1.1.35, 1.3.3.6, 2.3.1.154, 2.3.1.16, 3.1.2.2, 4.2.1.17, 5.1.99.4, 6.2.1.- | ACAA1 or HSD17B10 or HADHA or ACOX3 or ACOT7 or ACOT8 or ACOT2 or ECHS1 or SLC27A1 or HSD17B4 or HADHB or HADH or SLC27A2 or AASDH or ACOX1 or ACSF2 or SLC27A4 or ACAA2 or ACSF3 or ACOT1 or AMACR | -
HMR_0951 | arachidonate + FADH2 + O2 => 11,12-EET + FAD + H2O | cytosol | 1.14.14.1 | CYP2J2 or CYP2U1 or CYP2S1 or CYP4F11 or CYP3A7-CYP3A51P | 8651708
HMR 0954 | arachidonate + H+ + NADPH + O2 => 14,15-EET + H2O + NADP+ | cytosol | 1.14.14.1 | CYP2J2 or CYP2U1 or CYP2S1 or CYP4F11 | -
HMR_0957 | 14,15-EET + H2O => 14,15-DHET | cytosol | 3.3.2.9, 3.3.2.10 | EPHX2 or EPHX1 | -
HMR_1068 | 14,15-EET + ATP + CoA + H+ + 2 H2O + NAD+ + O2 => 12,13-epoxy-(6Z,9Z)-octadecadienoic acid + acetyl-CoA + AMP + H2O2 + NADH + PPi | cytosol | 1.1.1.35, 1.3.3.6, 2.3.1.154, 2.3.1.16, 3.1.2.2, 4.2.1.17, 5.1.99.4, 6.2.1.- | ACAA1 or HSD17B10 or HADHA or ACOX3 or ACOT7 or ACOT8 or ACOT2 or ECHS1 or SLC27A1 or HSD17B4 or HADHB or HADH or SLC27A2 or AASDH or ACOX1 or ACSF2 or SLC27A4 or ACAA2 or ACSF3 or ACOT1 or AMACR | -
HMR_1069 | 12,13-epoxy-(6Z,9Z)-octadecadienoic acid + ATP + CoA + 2 H2O + NAD+ + O2 => 10,11-epoxy-(4Z,7Z)-hexadecadienoic acid + acetyl-CoA + AMP + 2 H+ + H2O2 + NADH + PPi | cytosol | 1.1.1.35, 1.3.3.6, 2.3.1.154, 2.3.1.16, 3.1.2.2, 4.2.1.17, 5.1.99.4, 6.2.1.- | ACAA1 or HSD17B10 or HADHA or ACOX3 or ACOT7 or ACOT8 or ACOT2 or ECHS1 or SLC27A1 or HSD17B4 or HADHB or HADH or SLC27A2 or AASDH or ACOX1 or ACSF2 or SLC27A4 or ACAA2 or ACSF3 or ACOT1 or AMACR | -
HMR_1070 | 10,11-epoxy-(4Z,7Z)-hexadecadienoic acid + ATP + CoA + H+ + 2 H2O + NAD+ + O2 => 8,9-epoxy-(5Z)-tetradecenoic acid + acetyl-CoA + AMP + H2O2 + NADH + PPi | cytosol | 1.1.1.35, 1.3.3.6, 2.3.1.154, 2.3.1.16, 3.1.2.2, 4.2.1.17, 5.1.99.4, 6.2.1.- | ACAA1 or HSD17B10 or HADHA or ACOX3 or ACOT7 or ACOT8 or ACOT2 or ECHS1 or SLC27A1 or HSD17B4 or HADHB or HADH or SLC27A2 or AASDH or ACOX1 or ACSF2 or SLC27A4 or ACAA2 or ACSF3 or ACOT1 or AMACR | -
HMR_0955 | arachidonate + FADH2 + O2 => 14,15-EET + FAD + H2O | cytosol | 1.14.14.1 | CYP2J2 or CYP2U1 or CYP2S1 or CYP4F11 or CYP3A7-CYP3A51P | 8651708
HMR_0956 | arachidonate + FADH2 + O2 => 14,15-EET + FAD + H2O | endoplasmic reticulum | 1.14.14.1 | CYP2J2 or CYP2U1 or CYP2S1 or CYP4F11 or CYP3A7-CYP3A51P | 8651708
HMR_0958 | arachidonate + O2 => 5(S)-HPETE | cytosol | 1.13.11.34 | ALOX5 | 3118366, 3164719, 3006030
HMR_0959 | 5(S)-HPETE => H2O + leukotriene A4 | cytosol | 1.13.11.34 | ALOX5 | 3164719, 3118366, 3006030
Glutathione Peroxidase | 5(S)-HPETE + 2 GSH => 5(S)-HETE + GSSG + H2O | cytosol | 1.11.1.9 | GPX7 or PRDX6 or GPX8 or GPX4 or GPX3 or GPX1 | -
HMR_0969 | 5(S)-HETE + H+ + NADPH + O2 => 20-hydroxy-5S-HETE + H2O + NADP+ | cytosol | 1.14.13.30 | CYP4F11 | 7929234, 1326548
HMR_0971 | 5(S)-HETE + 2 H+ + O2 => 5,15-DiHETE + H2O | cytosol | 1.13.11.34 | ALOX5 | 1326548, 7929234
HMR_0973 | 5(S)-HETE + NADP+ <=> 5-oxo-ETE + H+ + NADPH | cytosol | 1.1.1.184 | DHRS4 or CBR1 or CBR3 | 1326548, 7929234
Glutathione Peroxidase | 5(S)-HPETE + 2 GSH => 5(S)-HETE + GSSG + H2O | mitochondria | 1.11.1.9 | GPX7 or PRDX6 or GPX8 or GPX4 or GPX3 or GPX1 | -
Carbonyl Reductase (NADPH) | 5(S)-HETE + NADP+ <=> H+ + NADPH + 5-oxo-ETE | mitochondria | 1.1.1.184 | DHRS4 | 1326548, 7929234
Arachidonate 12-Lipoxygenase | O2 + 2 5-oxo-ETE => 2 5-oxo-12-HETE | mitochondria | 1.13.11.31 | - | 1326548, 7929234
Carbonyl Reductase (NADPH) | leukotriene B4 + NADP+ <=> H+ + NADPH + 5-oxo-12-HETE | mitochondria | 1.1.1.184 | DHRS4 | 1326548, 7929234
Carbonyl Reductase (NADPH) | 5,12-DiHETE + NADP+ <=> 5-oxo-12-HETE + H+ + NADPH | cytosol | 1.1.1.184 | DHRS4 or CBR1 or CBR3 | 7929234, 1326548
Carbonyl Reductase (NADPH) | leukotriene B4 + NADP+ <=> 5-oxo-12-HETE + H+ + NADPH | cytosol | 1.1.1.184 | CBR1 or CBR3 | 1326548, 7929234
Leukotriene-B4 20-Monooxygenase | 5,12-DiHETE + H+ + NADPH + O2 => 5,12,20-TriHETE + H2O + NADP+ | cytosol | 1.14.13.30 | CYP4F11 | 9837935, 2377602, 10224163
HMR_0992 | 11,12,15-THETA <=> 15H-11,12-EETA + H2O | cytosol | 1.14.14.1 | CYP2J2 or CYP2U1 or CYP2S1 or CYP4F11 | -
HMR_0991 | 15(S)-HPETE <=> 15H-11,12-EETA | cytosol | 1.14.14.1 | CYP2J2 or CYP2U1 or CYP2S1 or CYP4F11 | -
HMR_0994 | 11,14,15-THETA <=> 11h-14,15-EETA + H2O | cytosol | 1.14.14.1 | CYP2J2 or CYP2U1 or CYP2S1 or CYP4F11 | -
HMR_0993 | 11h-14,15-EETA <=> 15(S)-HPETE | cytosol | 1.14.14.1 | CYP2J2 or CYP2U1 or CYP2S1 or CYP4F11 | -
HMR_0995 | arachidonate + H+ + NADPH + O2 => 15(R)-HETE + H2O + NADP+ | cytosol | 1.14.99.1 | PTGS1 | -
HMR_0998 | 15(R)-HETE + O2 => (5S,6S)-epoxy-(15R)-hydroxy-ETE + H2O | cytosol | 1.13.11.34 | ALOX5 | 11323741, 9870464
HMR_1002 | (5S,6S)-epoxy-(15R)-hydroxy-ETE + H2O <=> 15-epi-lipoxin A4 | cytosol | 3.3.2.9, 3.3.2.10 | EPHX2 or EPHX1 | 11323741, 9870464
HMR_1006 | (5S,6S)-epoxy-(15R)-hydroxy-ETE + H2O <=> 15-epi-lipoxin B4 | cytosol | 3.3.2.9, 3.3.2.10 | EPHX2 or EPHX1 | 11323741, 9870464
HMR_0997 | arachidonate + H+ + NADPH + O2 => 15(R)-HETE + H2O + NADP+ | endoplasmic reticulum | 1.14.99.1 | PTGS1 | -
HMR_1000 | 15(R)-HETE + O2 => (5S,6S)-epoxy-(15R)-hydroxy-ETE + H2O | endoplasmic reticulum | 1.13.11.34 | ALOX5 | 11323741, 9870464
HMR_1004 | (5S,6S)-epoxy-(15R)-hydroxy-ETE + H2O <=> 15-epi-lipoxin A4 | endoplasmic reticulum | 3.3.2.9, 3.3.2.10 | EPHX2 or EPHX1 | 11323741, 9870464
HMR_1008 | (5S,6S)-epoxy-(15R)-hydroxy-ETE + H2O <=> 15-epi-lipoxin B4 | endoplasmic reticulum | 3.3.2.9, 3.3.2.10 | EPHX2 or EPHX1 | 11323741, 9870464
HMR_1020 | 5,6-epoxytetraene + H2O <=> lipoxin B4 | cytosol | 3.3.2.9, 3.3.2.10 | EPHX2 or EPHX1 | 11323741, 9870464
HMR_1021 | 5,6-epoxytetraene + H2O <=> lipoxin B4 | nucleus | 3.3.2.9, 3.3.2.10 | EPHX2 or EPHX1 | 11323741, 9870464
HMR_1022 | 5,6-epoxytetraene + H2O <=> lipoxin B4 | endoplasmic reticulum | 3.3.2.9, 3.3.2.10 | EPHX2 or EPHX1 | 11323741, 9870464
HMR_1023 | 5,6-epoxytetraene + H2O <=> lipoxin B4 | peroxisome | 3.3.2.9, 3.3.2.10 | EPHX2 or EPHX1 | 11323741, 9870464
HMR_1025 | 5,6-epoxytetraene + H2O <=> lipoxin A4 | cytosol | 3.3.2.9, 3.3.2.10 | EPHX2 or EPHX1 | 9870464, 11323741
HMR_1026 | 5,6-epoxytetraene + H2O <=> lipoxin A4 | nucleus | 3.3.2.9, 3.3.2.10 | EPHX2 or EPHX1 | 9870464, 11323741
HMR_1027 | 5,6-epoxytetraene + H2O <=> lipoxin A4 | endoplasmic reticulum | 3.3.2.9, 3.3.2.10 | EPHX2 or EPHX1 | 9870464, 11323741
HMR_1028 | 5,6-epoxytetraene + H2O <=> lipoxin A4 | peroxisome | 3.3.2.9, 3.3.2.10 | EPHX2 or EPHX1 | 9870464, 11323741
HMR_1043 | 12(S)-HPETE <=> hepoxilin A3 | cytosol | 1.11.1.9 | GPX7 or PRDX6 or GPX8 or GPX4 or GPX3 or GPX1 | 9837935, 3942774, 2377602, 10224163
HMR_1050 | GSH + hepoxilin A3 <=> hepoxilin A3-c | cytosol | 2.5.1.18 | MGST1 or GSTO2 or GSTP1 or MGST2 or GSTT2 or GSTZ1 or GSTT2B or GSTM3 or MGST3 or PTGES or GSTO1 or GSTM4 or GSTA4 or GSTK1 or GSTM2 | 9755286
HMR_1055 | H2O + hepoxilin A3 <=> trioxilin A3 | cytosol | 3.3.2.9, 3.3.2.10 | EPHX2 or EPHX1 | 3942774
HMR_1045 | 12(S)-HPETE <=> hepoxilin A3 | extracellular | 1.11.1.9 | GPX7 or PRDX6 or GPX8 or GPX4 or GPX3 or GPX1 | 9837935, 3942774, 2377602, 10224163
HMR_1048 | 12(S)-HPETE <=> hepoxilin A3 | peroxisome | 1.11.1.9 | GPX7 or PRDX6 or GPX8 or GPX4 or GPX3 or GPX1 | 9837935, 3942774, 2377602, 10224163
HMR_1054 | GSH + hepoxilin A3 <=> hepoxilin A3-c | peroxisome | 2.5.1.18 | MGST1 or GSTO2 or GSTP1 or MGST2 or GSTT2 or GSTZ1 or GSTT2B or GSTM3 or MGST3 or PTGES or GSTO1 or GSTM4 or GSTA4 or GSTK1 or GSTM2 | 9755286
HMR_1058 | H2O + hepoxilin A3 <=> trioxilin A3 | peroxisome | 3.3.2.9, 3.3.2.10 | EPHX2 or EPHX1 | 3942774
HMR_1049 | 12(S)-HPETE <=> hepoxilin A3 | endoplasmic reticulum | 1.11.1.9 | GPX7 or PRDX6 or GPX8 or GPX4 or GPX3 or GPX1 | 9837935, 3942774, 2377602, 10224163
HMR_1057 | H2O + hepoxilin A3 <=> trioxilin A3 | endoplasmic reticulum | 3.3.2.9, 3.3.2.10 | EPHX2 or EPHX1 | 3942774
HMR_1074 | 12(S)-HETE + H+ + NADH <=> 12-hetre + NAD+ | cytosol | 1.3.1.- | PTGR1 or HSD17B12 | -
HMR_3015 | arachidonyl-CoA + H2O => arachidonate + CoA + H+ | peroxisome | 3.1.2.2, 3.1.2.22 | ACOT7 or ACOT2 or PPT1 or ACOT1 or PPT2 or EGFL8 | 10092594, 6151837
HMR_0996 | arachidonate + H+ + NADPH + O2 => 15(R)-HETE + H2O + NADP+ | peroxisome | 1.14.99.1 | PTGS1 | -
HMR_0999 | 15(R)-HETE + O2 => (5S,6S)-epoxy-(15R)-hydroxy-ETE + H2O | peroxisome | 1.13.11.34 | ALOX5 | 11323741, 9870464
HMR_1003 | (5S,6S)-epoxy-(15R)-hydroxy-ETE + H2O <=> 15-epi-lipoxin A4 | peroxisome | 3.3.2.9, 3.3.2.10 | EPHX2 or EPHX1 | 11323741, 9870464
HMR_1007 | (5S,6S)-epoxy-(15R)-hydroxy-ETE + H2O <=> 15-epi-lipoxin B4 | peroxisome | 3.3.2.9, 3.3.2.10 | EPHX2 or EPHX1 | 11323741, 9870464